AGORA2 Escherichia coli IHE3034: Purine synthesis
Organism: Escherichia coli IHE3034
13 reactions and 14 genes.

reaction | equation | compartment | EC | gene rule | PMID
ADSL1r: adenylsuccinate lyase | N6-(1,2-Dicarboxyethyl)-AMP ⇌ AMP + Fumarate | cytosol | 4.3.2.2 | (ECOK1_RS06390 or WP_000423737.1) or (ECOK1_RS06390 or WP_000423737.1) | -
ADSL2r: adenylosuccinate lyase | (S)-2-[5-Amino-1-(5-phospho-D-ribosyl)imidazole-4-carboxamido]succinate ⇌ 5-Amino-1-(5-Phospho-D-ribosyl)imidazole-4-carboxamide + Fumarate | cytosol | 4.3.2.2 | (WP_000423737.1 or ECOK1_RS06390) or (WP_000423737.1 or ECOK1_RS06390) | -
AICART: Phosphoribosylaminoimidazolecarboxamide Formyltransferase | 10-Formyltetrahydrofolate + 5-Amino-1-(5-Phospho-D-ribosyl)imidazole-4-carboxamide ⇌ 5-Formamido-1-(5-phospho-D-ribosyl)imidazole-4-carboxamide + 5,6,7,8-Tetrahydrofolate | cytosol | 2.1.2.3 | 714962.3.4513_12.peg | -
IMPC: IMP Cyclohydrolase | H2O + IMP ⇌ 5-Formamido-1-(5-phospho-D-ribosyl)imidazole-4-carboxamide | cytosol | 2.1.2.3, 3.5.4.10 | 714962.3.4513_12.peg | -
GLUPRT: Glutamine Phosphoribosyldiphosphate Amidotransferase | L-glutamine + H2O + 5-Phospho-alpha-D-ribose 1-diphosphate → L-glutamate + Diphosphate + 5-Phospho-beta-D-ribosylamine | cytosol | 2.4.2.14 | 714962.3.2595.peg | -
PRAGS: phosphoribosylglycinamide synthetase | ATP + Glycine + 5-Phospho-beta-D-ribosylamine → ADP + N1-(5-Phospho-D-ribosyl)glycinamide + H+ + phosphate | cytosol | 6.3.4.13 | 714962.3.4512.peg | -
GARFTi: phosphoribosylglycinamide formyltransferase, irreversible | 10-Formyltetrahydrofolate + N1-(5-Phospho-D-ribosyl)glycinamide → N2-Formyl-N1-(5-phospho-D-ribosyl)glycinamide + H+ + 5,6,7,8-Tetrahydrofolate | cytosol | 2.1.2.2 | 714962.3.2842_3.peg | -
PRFGS: Phosphoribosylformylglycinamidine Synthase | ATP + N2-Formyl-N1-(5-phospho-D-ribosyl)glycinamide + L-glutamine + H2O → ADP + 2-(Formamido)-N1-(5-phospho-D-ribosyl)acetamidine + L-glutamate + H+ + phosphate | cytosol | 6.3.5.3 | 714962.3.2947_5_6.peg or 714962.3.2947_5_6.peg | -
PRAIS: phosphoribosylaminoimidazole synthase | ATP + 2-(Formamido)-N1-(5-phospho-D-ribosyl)acetamidine → ADP + 5-amino-1-(5-phospho-D-ribosyl)imidazole + 2 H+ + phosphate | cytosol | 6.3.3.1 | 714962.3.2841_8.peg | -
AIRC4: Phosphoribosylaminoimidazole carboxylase | 5-amino-1-(5-phospho-D-ribosyl)imidazole + ATP + Bicarbonate → 5-amino-1-(5-phospho-D-ribosyl)imidazole-4-carboxylate + ADP + H+ + phosphate | cytosol | 4.1.1.21 | 714962.3.519_15.peg or 714962.3.520_22.peg | -
PRASCSi: phosphoribosylaminoimidazolesuccinocarboxamide synthase | 5-amino-1-(5-phospho-D-ribosyl)imidazole-4-carboxylate + L-aspartate + ATP → (S)-2-[5-Amino-1-(5-phospho-D-ribosyl)imidazole-4-carboxamido]succinate + ADP + H+ + phosphate | cytosol | 6.3.2.6 | 714962.3.2829_10.peg | -
GART: GAR transformylase-T | ATP + Formate + N1-(5-Phospho-D-ribosyl)glycinamide → ADP + N2-Formyl-N1-(5-phospho-D-ribosyl)glycinamide + H+ + phosphate | cytosol | 2.1.2.- | WP_000173466.1 or ECOK1_RS10260 | -
INSK: Insosine Kinase | ATP + Inosine → ADP + H+ + IMP | cytosol | 2.7.1.73 | ECOK1_RS02370 | -